Bacteroides sp. 3_1_19 (cgj-tang/MAMBO_MCMC_run): Starch and sucrose metabolism
Organism: Bacteroides sp.
9 reactions and 16 genes.
The model file names no subsystems; reactions are grouped by the subsystem or pathway that their identifiers have in BiGG, VMH, KEGG or MetaCyc, so a group may be only a fragment of its pathway.

1. 1,4-beta-D-Glucan glucohydrolase (BGLA), EC 3.2.1.21
   cellobiose + H2O => 2 D-glucose  (cytosol)
   Genes: 0000000.0.peg.1341 [g168] or 0000000.0.peg.1917 [g169] or 0000000.0.peg.4239 [g170] or 0000000.0.peg.968 [g171]

2. beta-glucosidase (methyl-alpha-D-glucoside) (MADGBG), EC 3.2.1.21
   H2O + alpha-Methyl-D-glucoside <=> D-glucose + methanol  (cytosol)
   Genes: 0000000.0.peg.1341 [g168] or 0000000.0.peg.1917 [g169] or 0000000.0.peg.4239 [g170] or 0000000.0.peg.968 [g171]

3. beta-glucosidase (MBDGBG), EC 3.2.1.21
   H2O + beta-Methylglucoside <=> D-glucose + methanol  (cytosol)
   Genes: 0000000.0.peg.1341 [g168] or 0000000.0.peg.1917 [g169] or 0000000.0.peg.4239 [g170] or 0000000.0.peg.968 [g171]

4. 1,4-beta-D-Glucan glucohydrolase, reversible (BGLAr), EC 3.2.1.21
   cellobiose + H2O <=> 2 beta D-glucose  (cytosol)
   Genes: 0000000.0.peg.1341 [g168] or 0000000.0.peg.1917 [g169] or 0000000.0.peg.3645 [g172] or 0000000.0.peg.4239 [g170] or (0000000.0.peg.924 [g173] and 0000000.0.peg.925 [g174]) or 0000000.0.peg.968 [g171]

5. Maltodextrin glucosidase (dextrin) (DEXTRINASE), EC 3.2.1.20
   Dextrin + 5 H2O => 6 D-glucose  (cytosol)
   Genes: 0000000.0.peg.1675 [g234] or 0000000.0.peg.1699 [g235]

6. Glycogen phosphorylase (GLCP3), EC 2.4.1.1
   Glycogen + H+ + phosphate <=> D-Glucose 1-phosphate + glycogen(n-1)  (cytosol)
   Genes: 0000000.0.peg.2284 [g347] or 0000000.0.peg.382 [g348]

7. Glucose-1-phosphate cytidylyltransferase (EC 2.7.7.33) (G1PCT)
   CTP + D-Glucose 1-phosphate + H+ <=> CDPglucose + Diphosphate  (cytosol)
   Genes: 0000000.0.peg.2784 [g317]

8. Isomaltose 6-alpha-D-glucanohydrolase (ISOMALT), EC 3.2.1.10
   H2O + Isomaltose, Brachiose => 2 D-glucose  (cytosol)
   Genes: 0000000.0.peg.1675 [g234] or 0000000.0.peg.1699 [g235]

9. alpha-glucosidase (MALT), EC 3.2.1.20
   H2O + Maltose => 2 D-glucose  (cytosol)
   Genes: 0000000.0.peg.13 [g465] or 0000000.0.peg.1675 [g234] or 0000000.0.peg.1699 [g235] or 0000000.0.peg.3813 [g466] or 0000000.0.peg.426 [g467] or 0000000.0.peg.996 [g468]

Genes: 0000000.0.peg.1341, 0000000.0.peg.1917, 0000000.0.peg.4239, 0000000.0.peg.968, 0000000.0.peg.3645, 0000000.0.peg.924, 0000000.0.peg.925, 0000000.0.peg.1675, 0000000.0.peg.1699, 0000000.0.peg.2784, 0000000.0.peg.2284, 0000000.0.peg.382, 0000000.0.peg.13, 0000000.0.peg.3813, 0000000.0.peg.426, 0000000.0.peg.996